A KEGG organism pathway
Organism: Zobellia galactanivorans (Prokaryotes > Bacteria > Bacteroidota > Zobellia)
Projected from a reference pathway through KEGG orthologs, so not all of it need apply to this organism.

Reaction sequence 1 (genes listed for only part of it)
1. Sulfate => Adenylyl sulfate. ATP + Sulfate <=> Diphosphate + Adenylyl sulfate (R00529, EC 2.7.7.4). Catalysed by sulfate adenylyltransferase subunit 1: cysN (ZOBELLIA_842); sulfate adenylyltransferase subunit 2: cysD (ZOBELLIA_843).
2. Adenylyl sulfate => 3'-Phosphoadenylyl sulfate. Reaction R00509. No gene is listed for this step.
3. 3'-Phosphoadenylyl sulfate => Sulfite. Thioredoxin + 3'-Phosphoadenylyl sulfate <=> Thioredoxin disulfide + Sulfite + Adenosine 3',5'-bisphosphate (R02021, EC 1.8.4.8). Catalysed by phosphoadenosine phosphosulfate reductase: cysH (ZOBELLIA_844).
4. Sulfite => Hydrogen sulfide. Hydrogen sulfide + 3 NADP+ + 3 H2O <=> Sulfite + 3 NADPH + 3 H+ (R00858, EC 1.8.1.2). Catalysed by sulfite reductase (NADPH) flavoprotein alpha-component: ZOBELLIA_3026, cysJ (ZOBELLIA_305); sulfite reductase (NADPH) hemoprotein beta-component: cysI (ZOBELLIA_304). Alternatively: Hydrogen sulfide + 6 Oxidized ferredoxin + 3 H2O <=> Sulfite + 6 Reduced ferredoxin + 6 H+ (R00859, EC 1.8.7.1). Catalysed by sulfite reductase (ferredoxin): sirA (ZOBELLIA_841).

Other genes on the map
  doxDA (ZOBELLIA_3326): Thiosulphate:quinone oxidoreductase [K05908, K16936, K16937; EC 1.8.5.2, 1.8.5.2, 1.8.5.2]

The pathway described above: Sulfur cycle - Zobellia galactanivorans
KEGG pathway zga01320
Class: Pathway map

Sulfur is one of the six most common chemical elements CHNOPS that constitute living organisms. This map shows a biogeochemical cycle of sulfur compounds and how different microorganisms are responsible for chemical transformations under different environments including atmospheric, hydrospheric and lithospheric environments. Details of chemical reactions and responsible enzymes are shown in map00920 for Sulfur metabolism. Here chemical transformations are represented by KEGG modules, including sulfur reduction from elemental sulfur to hydrogen sulfide by sulfur-reducing bacteria and archaea, sulfide oxidation from hydrogen sulfide to elemental sulfur by sulfur-oxidizing phototrophs, sulfur oxidataion from thiosulfate to sulfate by sulfur-oxidizing chemotrophs, dissimilatory sulfate reduction by sulfate-reducing bacteria and archaea, and assimilatory sulfate reduction by both prokaryotes and eukaryotes excluding animals.
